Reactions with no subsystem in an organism or community that the file does not name
Subsystem of SRR9220028.asm1 (Gibbons-Lab/2021_microbiome_course_data), a genome-scale metabolic model of an organism or community that the file does not name. It holds 44 reactions and 29 genes.

1. Aryl alcohol dehydrogenase (AALDH)
   Nicotinamide adenine dinucleotide - reduced + Phenylacetaldehyde <-> Nicotinamide adenine dinucleotide + Phenylethyl alcohol  (cytosol)
   Genes: k141_24_12

2. Phosphoribosylaminoimidazole carboxylase (AIRCra)
   5-amino-1-(5-phospho-D-ribosyl)imidazole + ATP + CO2 + H2O -> 5-Carboxyamino-1-(5-phospho-D-ribosyl)imidazole + ADP + 2 H+ + Phosphate  (cytosol)
   Genes: k141_36_31

3. Phosphoribosylaminoimidazole carboxymutase (AIRCrb)
   5-Carboxyamino-1-(5-phospho-D-ribosyl)imidazole -> 5-amino-1-(5-phospho-D-ribosyl)imidazole-4-carboxylate  (cytosol)
   Genes: k141_36_30

4. Arginine deiminase (ARGDI_1)
   L-Arginine + H2O -> L-Citrulline + H+ + Ammonia  (cytosol)
   Genes: k141_44_108

5. Carbamate kinase (CBMK4)
   ATP + CO2 + Ammonia -> ADP + Carbamoyl phosphate + H+  (cytosol)
   Genes: k141_44_110

6. CTP synthase (NH3) (CTPS1_2)
   ATP + Ammonia + UTP -> ADP + CTP + H+ + Phosphate  (cytosol)
   Genes: k141_3_34

7. Biomass reaction (Growth)
   0.000223 10-Formyltetrahydrofolate + 0.513689 L-Alanine + 0.000223 S-Adenosyl-L-methionine + 0.295792 L-Arginine + 0.241055 L-Asparagine + 0.241055 L-Aspartate + 54.1248 ATP + 0.005205 Calcium + 0.005205 Chloride + 0.000576 Coenzyme A + 0.0001 Co2+ + 0.133508 CTP + 0.000709 Copper + 0.09158 L-Cysteine + 0.026166 DATP + 0.027017 DCTP + 0.027017 DGTP + 0.026166 DTTP + 0.000223 Flavin adenine dinucleotide oxidized + 0.006715 Fe2+ + 0.007808 Iron (Fe3+) + 0.26316 L-Glutamine + 0.26316 L-Glutamate + 0.612638 Glycine + 0.215096 GTP + 48.6015 H2O + 0.094738 L-Histidine + 0.290529 L-Isoleucine + 0.195193 Potassium + 0.450531 L-Leucine + 0.343161 L-Lysine + 0.153686 L-Methionine + 0.008675 Magnesium + 0.000223 5,10-Methylenetetrahydrofolate + 0.000691 Manganese + 0.0001 Menaquinol 8 + 0.001831 Nicotinamide adenine dinucleotide + 0.000447 Nicotinamide adenine dinucleotide phosphate + 0.185265 L-Phenylalanine + 0.221055 L-Proline + 0.000223 Pyridoxal 5'-phosphate + 0.000223 Riboflavin C17H20N4O6 + 0.215792 L-Serine + 0.004338 Sulfate + 0.000223 5,6,7,8-Tetrahydrofolate + 0.000223 Thiamine diphosphate + 0.253687 L-Threonine + 0.056843 L-Tryptophan + 0.137896 L-Tyrosine + 0.1 Undecaprenyl-diphospho-N-acetylmuramoyl-(N-acetylglucosamine)-L-ala-D-glu-meso-2,6-diaminopimeloyl-D-ala-D-ala + 0.144104 UTP + 0.423162 L-Valine + 0.000341 Zinc -> 53.95 ADP + 53.95 H+ + 53.9457 Phosphate + 0.773903 Diphosphate  (cytosol)

8. Cysteine lyase (nadph) (CYSLY3)
   L-Cysteine + H+ + Nicotinamide adenine dinucleotide phosphate - reduced -> L-Alanine + Hydrogen sulfide + Nicotinamide adenine dinucleotide phosphate  (cytosol)
   Genes: k141_26_35

9. DCMP deaminase (DCMPDA_1)
   DCMP + H2O -> DUMP + Ammonia  (cytosol)
   Genes: k141_32_22

10. Diaminohydroxyphosphoribosylaminopyrimidine deaminase (DHPPDA_2)
   2 5 Diamino 6 hydroxy 4 5 phosphoribosylamino pyrimidine + H2O -> 5-Amino-6-(5'-phosphoribosylamino)uracil + Ammonia  (cytosol)
   Genes: k141_40_119

11. FGFT
   N2-Formyl-N1-(5-phospho-D-ribosyl)glycinamide + 2 H+ + 5,6,7,8-Tetrahydrofolate -> N1-(5-Phospho-D-ribosyl)glycinamide + H2O + 5,10-Methenyltetrahydrofolate  (cytosol)
   Genes: k141_36_40

12. Fumarate reductase NADH (FRDx)
   Fumarate + H+ + Nicotinamide adenine dinucleotide - reduced -> Nicotinamide adenine dinucleotide + Succinate  (cytosol)
   Genes: k141_11_323

13. Aldose 1 epimerase (GALM)
   D-Galactose <-> Alpha D galactose  (cytosol)
   Genes: k141_40_32

14. Galactokinase (GALK2)
   Alpha D galactose + ATP -> ADP + Alpha-D-Galactose 1-phosphate + H+  (cytosol)
   Genes: k141_40_31

15. Glutamine synthetase (GLNS_1)
   ATP + L-Glutamate + Ammonia -> ADP + L-Glutamine + Phosphate  (cytosol)
   Genes: k141_3_31

16. Glutamyl tRNA synthetase (GLUTRS_2)
   ATP + L-Glutamate + TRNA (Glu) -> AMP + L-Glutamyl-tRNA(Glu) + Diphosphate  (cytosol)
   Genes: k141_21_71

17. Glutaredoxin reductase (GRXR), EC 1.8.4.2
   Glutaredoxin (oxidized) + 2 Reduced glutathione -> Glutaredoxin (reduced) + Oxidized glutathione  (cytosol)

18. Carboxylic acid dissociation (H2CO3D2)
   H+ + Bicarbonate <-> Carbonic acid  (cytosol)
   Genes: none (spontaneous)

19. Malolactic enzyme (MALLAC)
   H+ + L-Malate -> CO2 + L-Lactate  (cytosol)
   Genes: k141_3_79

20. 2C-methyl-D-erythritol 2,4 cyclodiphosphate dehydratase (FRDX) (MECDPDH3_syn)
   2-C-methyl-D-erythritol 2,4-cyclodiphosphate + 2 Reduced ferredoxin + H+ -> 2 Oxidized ferredoxin + 1-hydroxy-2-methyl-2-(E)-butenyl 4-diphosphate + H2O  (cytosol)

21. NADH peroxidase (NADHPO), EC 1.11.1.1
   Hydrogen peroxide + H+ + Nicotinamide adenine dinucleotide - reduced -> 2 H2O + Nicotinamide adenine dinucleotide  (cytosol)
   Genes: k141_26_147 or (k141_5_3 and k141_5_4)

22. NADH oxidase (NOX), EC 1.6.3.1, 1.6.3.3
   H+ + Nicotinamide adenine dinucleotide - reduced + O2 -> Hydrogen peroxide + Nicotinamide adenine dinucleotide  (cytosol)
   Genes: k141_20_90 or k141_21_52 or k141_26_147

23. Naphthoate synthase a (NPHSa)
   H+ + O-Succinylbenzoyl-CoA -> 1,4-Dihydroxy-2-naphthoyl-CoA + H2O  (cytosol)
   Genes: k141_26_8

24. Naphthoate synthase b (NPHSb)
   1,4-Dihydroxy-2-naphthoyl-CoA + H2O -> Coenzyme A + 1,4-Dihydroxy-2-naphthoate + H+  (cytosol)

25. 1 4 dihydroxy 2 naphthoate octaprenyltransferase (DHNAOT_1)
   1,4-Dihydroxy-2-naphthoate + Nicotinamide adenine dinucleotide + All-trans-Octaprenyl diphosphate -> 2-Demethylmenaquinone 8 + CO2 + Nicotinamide adenine dinucleotide - reduced + Diphosphate  (cytosol)
   Genes: k141_21_10

26. Ornithine cyclodeaminase (ORNCD_1)
   L Ornithine -> H+ + Ammonia + L-Proline  (cytosol)
   Genes: k141_3_86

27. PDC
   2-(alpha-Hydroxyethyl)thiamine diphosphate <-> Acetaldehyde + Thiamine diphosphate  (cytosol)

28. Pyruvate acetaldehydetransferase (decarboxylating) (ACLSa_1)
   2 H+ + Pyruvate + Thiamine diphosphate -> 2-(alpha-Hydroxyethyl)thiamine diphosphate + CO2  (cytosol)
   Genes: k141_38_172

29. 2-aceto-2-hydroxybutanoate synthase (ACHBS2)
   2-(alpha-Hydroxyethyl)thiamine diphosphate + 2-Oxobutanoate -> (S)-2-Aceto-2-hydroxybutanoate + H+ + Thiamine diphosphate  (cytosol)
   Genes: k141_38_172

30. Acetolactate synthase (ACLSb_1)
   2-(alpha-Hydroxyethyl)thiamine diphosphate + Pyruvate -> (S)-2-Acetolactate + H+ + Thiamine diphosphate  (cytosol)
   Genes: k141_38_172

31. Prenyl transferase (PREN)
   Farnesyl diphosphate + 4 Isopentenyl diphosphate -> All-trans-Heptaprenyl diphosphate + 4 Diphosphate  (cytosol)
   Genes: k141_21_16

32. Thymidine kinase GTPThymidine (TMDK2)
   GTP + Thymidine -> DTMP + GDP + H+  (cytosol)
   Genes: k141_11_185

33. Aromatic amino acid aminotransferase tyrosine (aratyr1)
   4-Methyl-2-oxopentanoate + L-Tyrosine <-> 3-(4-Hydroxyphenyl)pyruvate + L-Leucine  (cytosol)
   Genes: k141_16_20

34. Aromatic amino acid aminotransferase tyrosine (aratyr2)
   (S)-3-Methyl-2-oxopentanoate + L-Tyrosine <-> 3-(4-Hydroxyphenyl)pyruvate + L-Isoleucine  (cytosol)
   Genes: k141_16_20

35. Aromatic amino acid aminotransferase tyrosine (aratyr3)
   Phenylpyruvate + L-Tyrosine <-> 3-(4-Hydroxyphenyl)pyruvate + L-Phenylalanine  (cytosol)
   Genes: k141_16_20

36. Aromatic amino acid aminotransferase tyrosine (aratyr4)
   Indolepyruvate + L-Tyrosine <-> 3-(4-Hydroxyphenyl)pyruvate + L-Tryptophan  (cytosol)
   Genes: k141_16_20

37. Aromatic amino acid aminotransferase phenylalanine (araphe3)
   Indolepyruvate + L-Phenylalanine <-> Phenylpyruvate + L-Tryptophan  (cytosol)
   Genes: k141_16_20

38. Aromatic amino acid aminotransferase phenylalanine (araphe1)
   4-Methyl-2-oxopentanoate + L-Phenylalanine <-> L-Leucine + Phenylpyruvate  (cytosol)
   Genes: k141_16_20

39. Aromatic amino acid aminotransferase tryptophan (aratry1)
   4-Methyl-2-oxopentanoate + L-Tryptophan <-> Indolepyruvate + L-Leucine  (cytosol)
   Genes: k141_16_20

40. Aromatic amino acid aminotransferase tryptophan (aratry2)
   (S)-3-Methyl-2-oxopentanoate + L-Tryptophan <-> L-Isoleucine + Indolepyruvate  (cytosol)
   Genes: k141_16_20

41. Aromatic amino acid aminotransferase phenylalanine (araphe2)
   (S)-3-Methyl-2-oxopentanoate + L-Phenylalanine <-> L-Isoleucine + Phenylpyruvate  (cytosol)
   Genes: k141_16_20

42. L-phenylalanine oxidoreductase (decarboxylating) (PHEOR)
   O2 + L-Phenylalanine -> CO2 + H2O + 2 Phenylacetamide  (cytosol)

43. Amidase (AMID2_1)
   H2O + 2 Phenylacetamide -> H+ + Ammonia + Phenylacetic acid  (cytosol)
   Genes: k141_26_44

44. Anthranilate synthase (NH3) (ANSN)
   Chorismate + Ammonia -> Anthranilate + H2O + Pyruvate  (cytosol)